AGORA2 Aeromonas dhakensis SSU: Lipopolysaccharide biosynthesis
Organism: Aeromonas dhakensis SSU
30 reactions and 27 genes.

1. 3-deoxy-D-manno-octulosonic-acid 8-phosphate synthease, reversible (KDOPSr), EC 2.5.1.55
   D-Arabinose 5-phosphate + H2O + Phosphoenolpyruvate ⇌ 3-Deoxy-D-manno-octulosonate 8-phosphate + phosphate  (cytosol)
   Genes: HMPREF1171_RS01635

2. 3-deoxy-manno-octulosonate-8-phosphatase (KDOPP), EC 3.1.3.45
   H2O + 3-Deoxy-D-manno-octulosonate 8-phosphate → 3-Deoxy-D-manno-2-octulosonate + phosphate  (cytosol)
   Genes: HMPREF1171_RS15830 or WP_005305973.1

3. 3-deoxy-manno-octulosonate cytidylyltransferase (KDOCT2), EC 2.7.7.38
   CTP + 3-Deoxy-D-manno-2-octulosonate → CMP-3-deoxy-D-manno-octulosonate + Diphosphate  (cytosol)
   Genes: (WP_005302699.1 or HMPREF1171_RS09705) or (WP_005303453.1 or HMPREF1171_RS11755)

4. 3-deoxy-D-manno-octulosonic acid transferase (CDOSKT), EC 2.4.99.13
   CMP-3-deoxy-D-manno-octulosonate + KDO-lipid IV(A) ⇌ CMP + H+ + KDO(2)-lipid IV(A)  (cytosol)

5. Endotoxin Synthesis (lauroyl transferase) (EDTXS1), EC 2.3.1.-
   Dodecanoyl-ACP (n-C12:0ACP) + KDO(2)-lipid IV(A) → acyl carrier protein + KDO(2)-lipid IV(A) with laurate  (cytosol)
   Genes: HMPREF1171_RS14830 or HMPREF1171_RS07150 or WP_005305350.1 or HMPREF1171_RS07145

6. Endotoxin Synthesis (myristoyl transferase) (EDTXS2), EC 2.3.1.-
   KDO(2)-lipid IV(A) with laurate + Myristoyl-ACP (n-C14:0ACP) → acyl carrier protein + KDO(2)-lipid (A)  (cytosol)

7. heptosyltransferase I (LPS core synthesis) (HEPT1), EC 2.4.1.-
   ADP-L-glycero-D-manno-heptose + KDO(2)-lipid (A) → ADP + H+ + heptosyl-kdo2-lipidA  (cytosol)
   Genes: HMPREF1171_RS05400

8. heptosyltransferase II (LPS core synthesis) (HEPT2), EC 2.4.1.-
   ADP-L-glycero-D-manno-heptose + heptosyl-kdo2-lipidA → ADP + H+ + heptosyl-heptosyl-kdo2-lipidA  (cytosol)
   Genes: HMPREF1171_RS17595 or HMPREF1171_RS18480 or HMPREF1171_RS18470

9. LPS heptose kinase I (LPS core synthesis) (HEPK1), EC 2.7.1.166
   ATP + heptosyl-heptosyl-kdo2-lipidA → ADP + H+ + phospho-heptosyl-heptosyl-kdo2-lipidA  (cytosol)

10. heptosyltransferase III (LPS core synthesis) (HEPT3), EC 2.4.1.-
   ADP-L-glycero-D-manno-heptose + phospho-heptosyl-heptosyl-kdo2-lipidA → ADP + H+ + heptosyl-phospho-heptosyl-heptosyl-kdo2-lipidA  (cytosol)

11. LPS heptose kinase II (LPS core synthesis) (HEPK2), EC 2.7.1.167
   ATP + heptosyl-phospho-heptosyl-heptosyl-kdo2-lipidA → ADP + H+ + phospho-heptosyl-phospho-heptosyl-heptosyl-kdo2-lipidA  (cytosol)

12. 3-deoxy-D-manno-octulosonic acid transferase III (LPS core biosynthesis) (MOAT3C), EC 2.4.99.12
   CMP-3-deoxy-D-manno-octulosonate + phospho-heptosyl-phospho-heptosyl-heptosyl-kdo2-lipidA → CMP + H+ + kdo-phospho-heptosyl-phospho-heptosyl-heptosyl-kdo2-lipidA  (cytosol)

13. rhamnosyltransferase I (LPS core biosynthesis) (RHAT1), EC 2.4.1.-
   dTDP-L-rhamnose + kdo-phospho-heptosyl-phospho-heptosyl-heptosyl-kdo2-lipidA → dTDP + H+ + inner core oligosaccharide lipid A (E coli)  (cytosol)

14. glucosyltransferase I (LPS core synthesis) (GLCTR1), EC 2.4.1.-
   inner core oligosaccharide lipid A (E coli) + UDPglucose → glucosyl-inner core oligosaccharide lipid A + H+ + UDP  (cytosol)

15. galactosyltransferase I (LPS core synthesis) (GALT1), EC 2.4.1.-
   glucosyl-inner core oligosaccharide lipid A + UDPglucose → galactosyl-glucosyl-inner core oligosaccharide lipid A + H+ + UDP  (cytosol)

16. glucosyltransferase II (LPS core synthesis) (GLCTR2), EC 2.4.1.-
   galactosyl-glucosyl-inner core oligosaccharide lipid A + UDPglucose → glucosyl-galactosyl-glucosyl-inner core oligosaccharide lipid A + H+ + UDP  (cytosol)

17. glucosyltransferase III (LPS core synthesis) (GLCTR3), EC 2.4.1.-
   glucosyl-galactosyl-glucosyl-inner core oligosaccharide lipid A + UDPglucose → glucosyl-glucosyl-galactosyl-glucosyl-inner core oligosaccharide lipid A + H+ + UDP  (cytosol)

18. heptosyltransferase IV (LPS core synthesis) (HEPT4), EC 2.4.1.56
   ADP-L-glycero-D-manno-heptose + glucosyl-glucosyl-galactosyl-glucosyl-inner core oligosaccharide lipid A → ADP + core oligosaccharide lipid A + H+  (cytosol)

19. 3-deoxy-D-manno-octulosonic acid transferase (MOAT), EC 2.4.99.12
   CMP-3-deoxy-D-manno-octulosonate + 2,3,23-Tetrakis(beta-hydroxymyristoyl)-D-glucosaminyl-1,6-beta-D-glucosamine 1,4-bisphosphate → CMP + H+ + KDO-lipid IV(A)  (cytosol)

20. sedoheptulose 7-phosphate isomerase (reversible) (S7PIr), EC 5.3.1.-
   Sedoheptulose 7-phosphate ⇌ D-Glycero-D-manno-heptose 7-phosphate  (cytosol)

21. D-glycero-D-manno-heptose 7-phosphate kinase (GMHEPK), EC 2.7.1.167, 2.7.7.70
   ATP + D-Glycero-D-manno-heptose 7-phosphate → ADP + D-Glycero-D-manno-heptose 1,7-bisphosphate + H+  (cytosol)

22. D-glycero-D-manno-heptose 1,7-bisphosphate phosphatase (GMHEPPA), EC 3.1.3.82, 3.1.3.83
   D-Glycero-D-manno-heptose 1,7-bisphosphate + H2O → D-Glycero-D-manno-heptose 1-phosphate + phosphate  (cytosol)
   Genes: HMPREF1171_RS16270

23. D-glycero-D-manno-hepose 1-phosphate adenyltransferase (GMHEPAT), EC 2.7.1.167, 2.7.7.70
   ATP + D-Glycero-D-manno-heptose 1-phosphate + H+ → ADP-D-glycero-D-manno-heptose + Diphosphate  (cytosol)

24. ADP-D-glycero-D-manno-heptose epimerase (AGMHE), EC 5.1.3.20
   ADP-D-glycero-D-manno-heptose → ADP-L-glycero-D-manno-heptose  (cytosol)
   Genes: HMPREF1171_RS17400

25. dTDP-4-dehydrorhamnose reductase, reversible (TDPDRRr), EC 1.1.1.133
   dTDP-4-dehydro-6-deoxy-L-mannose(2-) + H+ + NADPH ⇌ dTDP-L-rhamnose + NADP+  (cytosol)
   Genes: HMPREF1171_RS10315 or HMPREF1171_RS10315

26. UDP-3-O-acetylglucosamine deacetylase (UHGADA), EC 3.5.1.108
   H2O + UDP-3-O-(3-hydroxytetradecanoyl)-N-acetylglucosamine → Acetate + UDP-3-O-(3-hydroxytetradecanoyl)-D-glucosamine  (cytosol)
   Genes: HMPREF1171_RS15375 or WP_011707578.1

27. UDP-3-O-(3-hydroxymyristoyl)glucosamine acyltransferase (U23GAAT), EC 2.3.1.191
   (R)-3-Hydroxytetradecanoyl-[acyl-carrier protein] + UDP-3-O-(3-hydroxytetradecanoyl)-D-glucosamine → acyl carrier protein + H+ + UDP-2,3-bis(3-hydroxytetradecanoyl)glucosamine  (cytosol)
   Genes: HMPREF1171_RS11730

28. Lipid A disaccaride synthase (LPADSS), EC 2.4.1.182
   2,3-Bis(3-hydroxytetradecanoyl)-beta-D-glucosaminyl 1-phosphate + UDP-2,3-bis(3-hydroxytetradecanoyl)glucosamine → H+ + Lipid A Disaccharide + UDP  (cytosol)
   Genes: HMPREF1171_RS11715 or WP_005303436.1

29. Tetraacyldisaccharide 4kinase (TDSK), EC 2.7.1.130
   ATP + Lipid A Disaccharide → ADP + H+ + 2,3,23-Tetrakis(beta-hydroxymyristoyl)-D-glucosaminyl-1,6-beta-D-glucosamine 1,4-bisphosphate  (cytosol)
   Genes: WP_005302703.1 or HMPREF1171_RS09715

30. UDP-sugar hydrolase (USHD), EC 3.6.1.45
   H2O + UDP-2,3-bis(3-hydroxytetradecanoyl)glucosamine → 2 H+ + 2,3-Bis(3-hydroxytetradecanoyl)-beta-D-glucosaminyl 1-phosphate + UMP  (cytosol)
   Genes: WP_005302678.1 or HMPREF1171_RS09625